One subsystem of AGORA 1.03 Weissella confusa LBAE C39-2, a genome-scale metabolic model of Weissella confusa LBAE C39-2: 20 reactions and 23 genes.

- ATP + 2-deoxy-D-ribose → 2-deoxy-D-ribose 5-phosphate(2-) + ADP + proton in the cytosol. Deoxyribokinase (EC 2.7.1.15), encoded by g.24438.CDS.386 or g.24438.CDS.381.
- beta-D-glucose 6-phosphate + Nicotinamide adenine dinucleotide phosphate ⇌ 6-phospho-D-glucono-1,5-lactone + proton + Nicotinamide adenine dinucleotide phosphate - reduced in the cytosol. beta-D-Glucose-6-phosphateNADP+ 1-oxoreductase (EC 1.1.1.363, 1.1.1.49), encoded by 1127131.3.peg.1098.
- D-Glucose 6-phosphate + Nicotinamide adenine dinucleotide phosphate ⇌ 6-phospho-D-glucono-1,5-lactone + proton + Nicotinamide adenine dinucleotide phosphate - reduced in the cytosol. Glucose 6-Phosphate Dehydrogenase (EC 1.1.1.363, 1.1.1.49), encoded by 1127131.3.peg.1098.
- 6-phospho-D-glucono-1,5-lactone + Water → 6-Phospho-D-gluconate + proton in the cytosol. 6-Phosphogluconolactonase (EC 3.1.1.31), encoded by 1127131.3.peg.2001.
- 6-Phospho-D-gluconate + Nicotinamide adenine dinucleotide phosphate → carbon dioxide + Nicotinamide adenine dinucleotide phosphate - reduced + D-ribulose 5-phosphate(2-) in the cytosol. Phosphogluconate Dehydrogenase (EC 1.1.1.351, 1.1.1.44), encoded by 1127131.3.peg.1107 or 1127131.3.peg.956.
- D-ribulose 5-phosphate(2-) ⇌ D-xylulose 5-phosphate(2-) in the cytosol. Ribulose 5-Phosphate 3-Epimerase (EC 5.1.3.1), encoded by g.24438.CDS.1676.
- hydrogenphosphate + D-xylulose 5-phosphate(2-) → Acetyl phosphate + Glyceraldehyde 3-phosphate + Water in the cytosol. D-Xylulose 5-phosphate D-glyceraldehyde-3-phosphate-lyase, encoded by g.24438.CDS.979.
- Glyceraldehyde 3-phosphate + Sedoheptulose 7-phosphate ⇌ D-Erythrose 4-phosphate + D-Fructose 6-phosphate in the cytosol. Transaldolase (EC 2.2.1.2), no gene assigned.
- Sedoheptulose 1,7-bisphosphate ⇌ Dihydroxyacetone phosphate + D-Erythrose 4-phosphate in the cytosol. Sedoheptulose 1,7-bisphosphate D-glyceraldehyde-3-phosphate-lyase (EC 4.1.2, 4.1.2.13), encoded by g.24438.CDS.1649.
- alpha-D-Ribose 5-phosphate ⇌ D-ribulose 5-phosphate(2-) in the cytosol. Ribose-5-Phosphate Isomerase (EC 5.3.1.6), encoded by 1127131.3.peg.1575 or 1127131.3.peg.464 or 1127131.3.peg.99.
- 6-Phospho-D-gluconate + Nicotinamide adenine dinucleotide → carbon dioxide + Nicotinamide adenine dinucleotide - reduced + D-ribulose 5-phosphate(2-) in the cytosol. phosphogluconate dehydrogenase, NAD-dependent, encoded by g.24438.CDS.546 or g.24438.CDS.1029.
- ATP + D-gluconate → 6-Phospho-D-gluconate + ADP + proton in the cytosol. gluconokinase (EC 2.7.1.12), encoded by g.24438.CDS.1332 or g.24438.CDS.1332.
- beta D-glucose + Nicotinamide adenine dinucleotide ⇌ Gluconolactone + proton + Nicotinamide adenine dinucleotide - reduced in the cytosol. beta-D-Glucose:NAD+ 1-oxoreductase, encoded by 1127131.3.peg.925.
- beta D-glucose + Nicotinamide adenine dinucleotide phosphate ⇌ Gluconolactone + proton + Nicotinamide adenine dinucleotide phosphate - reduced in the cytosol. beta-D-Glucose:NADP+ 1-oxoreductase, encoded by 1127131.3.peg.925.
- ATP + Sedoheptulose 7-phosphate → ADP + proton + Sedoheptulose 1,7-bisphosphate in the cytosol. ATPSedoheptulose 7-phosphate 1-phosphotransferase (EC 2.7.1, 2.7.1.11), encoded by g.24438.CDS.989 or g.24438.CDS.1495.
- alpha-D-Ribose 1-phosphate ⇌ alpha-D-Ribose 5-phosphate in the cytosol. Phosphopentomutase (EC 5.4.2, 5.4.2.2, 5.4.2.7), encoded by g.24438.CDS.181.
- ATP + alpha-D-Ribose 5-phosphate ⇌ AMP + proton + 5-Phospho-alpha-D-ribose 1-diphosphate in the cytosol. Phosphoribosylpyrophosphate Synthetase (EC 2.7.6.1), encoded by g.24438.CDS.1477 or g.24438.CDS.737.
- ATP + D-ribose → ADP + proton + alpha-D-Ribose 5-phosphate in the cytosol. Ribokinase (EC 2.7.1.15), encoded by g.24438.CDS.386 or g.24438.CDS.381.
- ATP + D-ribulose → ADP + proton + D-ribulose 5-phosphate(2-) in the cytosol. D-Ribulokinase, encoded by g.24438.CDS.1043.
- ATP + D-xylulose → ADP + proton + D-xylulose 5-phosphate(2-) in the cytosol. Xylulokinase (EC 2.7.1.17), encoded by g.24438.CDS.1389.

Subsystem: Pentose phosphate pathway